SRR9220429.asm1 (Gibbons-Lab/2021_microbiome_course_data): Membrane bioenergetics
Organism: an organism or community that the file does not name
5 reactions and 15 genes.
The model file names no subsystems; reactions are grouped by the subsystem or pathway that their identifiers have in BiGG, VMH, KEGG or MetaCyc, so a group may be only a fragment of its pathway.

1. Menaquinol oxidase  71 protons
   2 H+ [cytosol] + Menaquinol 7 [cytosol] + 0.5 O2 [cytosol] -> H2O [cytosol] + 2 H+ [extracellular space] + Menaquinone 7 [cytosol]
   Genes: (k141_1828_43 and k141_310_59) or (k141_2635_43 and k141_2635_44) or (k141_1828_43 and k141_2090_45 and k141_2090_46 and k141_310_59)
   MetaNetX MNXR97037

2. Menauinol oxidase  72 protons
   4 H+ [cytosol] + Menaquinol 7 [cytosol] + 0.5 O2 [cytosol] -> H2O [cytosol] + 4 H+ [extracellular space] + Menaquinone 7 [cytosol]
   Genes: k141_2635_43 and k141_2635_44 and k141_2635_45
   MetaNetX MNXR97038

3. FMN reductase  NADPH dependent
   FMN C17H19N4O9P + H+ + Nicotinamide adenine dinucleotide phosphate - reduced -> Flavin mononucleotide reduced C17H21N4O9P + Nicotinamide adenine dinucleotide phosphate  (cytosol)
   Genes: k141_2090_81
   MetaNetX MNXR99608

4. Heme O synthase, EC 2.5.1.-
   Farnesyl diphosphate + H2O + Protoheme -> Heme O C49H56FeN4O5 + Diphosphate  (cytosol)
   Genes: k141_2635_41
   Rhea 28070, 28071; KEGG R07411; MetaNetX MNXR100596

5. Nitrate reductase
   2 H+ [cytosol] + Menaquinol 7 [cytosol] + Nitrate [cytosol] -> H2O [cytosol] + 2 H+ [extracellular space] + Menaquinone 7 [cytosol] + Nitrite [cytosol]
   Genes: k141_2763_54 or (k141_1840_195 and k141_2763_54) or (k141_2005_44 and k141_2005_46 and k141_2005_47) or (k141_2005_45 and k141_2005_46 and k141_2005_47)
   MetaNetX MNXR102059

Genes: k141_1828_43, k141_310_59, k141_2635_43, k141_2635_44, k141_2090_45, k141_2090_46, k141_2635_45, k141_2090_81, k141_2635_41, k141_2763_54, k141_1840_195, k141_2005_44, k141_2005_46, k141_2005_47, k141_2005_45